One subsystem of Path2Models BMID000000141116, a genome-scale metabolic model of Thermotoga neapolitana (strain ATCC 49049 / DSM 4359 / NS-E): 8 reactions and 7 genes.
The model assigns no subsystems; reactions are grouped by the KEGG pathway of their KEGG reaction, so a group may be only a fragment of its pathway. Arrows are two-way because the pipeline did not curate directions.

reaction | equation | compartment | EC | gene rule | PMID
R06859 | H(+) + Phylloquinone + S-adenosyl-L-homocysteine <-> S-adenosyl-L-methionine + demethylphylloquinone | intracellular | 2.1.1.163 | CTN_1829 | -
R06858 | 1,4-dihydroxy-2-naphthoate + Phytyl diphosphate <-> diphosphate(3-) + CO(2) + demethylphylloquinone | intracellular | 2.5.1.- | CTN_1110 | -
all-trans-polyprenyl diphosphate:1,4-dihydroxy-2-naphthoate polyprenyltransferase | 1,4-dihydroxy-2-naphthoate + all-trans-Octaprenyl diphosphate <-> diphosphate(3-) + CO(2) + 2-Demethylmenaquinone | intracellular | 2.5.1.74 | CTN_1110 | -
S-adenosyl-L-methione:demethylmenaquinone methyltransferase | H(+) + S-adenosyl-L-homocysteine + Menaquinone <-> S-adenosyl-L-methionine + 2-Demethylmenaquinone | intracellular | 2.1.1.163 | CTN_1829 | -
R08774 | S-adenosyl-L-homocysteine + 2-Polyprenyl-3-methyl-6-methoxy-1,4-benzoquinone <-> S-adenosyl-L-methionine + 2-Polyprenyl-6-methoxy-1,4-benzoquinone | intracellular | 2.1.1.201 | CTN_1829 | -
methyltransferase | H(+) + S-adenosyl-L-homocysteine + 2-Octaprenyl-3-methyl-6-methoxy-1,4-benzoquinone <-> S-adenosyl-L-methionine + 6-methoxy-2-octaprenyl-1,4-benzoquinone | intracellular | 2.1.1.163, 2.1.1.201 | CTN_1829 | -
L-tyrosine:2-oxoglutarate aminotransferase | 2-oxoglutarate + L-tyrosine zwitterion <-> 3-(4-hydroxyphenyl)pyruvate + L-glutamate | intracellular | 2.6.1.1, 2.6.1.5, 2.6.1.57, 2.6.1.9 | CTN_0885 or CTN_1319 or CTN_1526 or MetaCyc_GJFG_1486_MONOMER | -
chorismate hydroxymutase | chorismate(2-) <-> isochorismate(2-) | intracellular | 5.4.4.2, 5.4.99.6 | MetaCyc_GJFG_574_MONOMER | -

Genes: CTN_1829, CTN_1110, CTN_0885, CTN_1319, CTN_1526, MetaCyc_GJFG_1486_MONOMER, MetaCyc_GJFG_574_MONOMER

Subsystem: Ubiquinone and other terpenoid-quinone biosynthesis